Chlorocyclohexane and chlorobenzene degradation - Pseudomonas putida GB-1
KEGG pathway ppg00361
Organism: Pseudomonas putida GB-1 (Prokaryotes > Bacteria > other Gammaproteobacteria > Pseudomonas)
Derived from the reference map by orthology, which does not show that the pathway is active here.
Class: Metabolism > Xenobiotics biodegradation and metabolism

Benzene degradation, benzene => catechol (module M00548, complete in this genome)
Step 1: Benzene => Phenol. Benzene + Oxygen + NADH + H+ <=> Phenol + NAD+ + H2O (R10042, EC 1.14.13.244). Catalysed by phenol/toluene 2-monooxygenase (NADH) P3/A3: PputGB1_3308; phenol/toluene 2-monooxygenase (NADH) P1/A1: PputGB1_3310; phenol/toluene 2-monooxygenase (NADH) P2/A2: PputGB1_3309; phenol/toluene 2-monooxygenase (NADH) P4/A4: PputGB1_3307; phenol/toluene 2-monooxygenase (NADH) P5/A5: PputGB1_3306; phenol/toluene 2-monooxygenase (NADH) P0/A0: PputGB1_3311.
Step 2: Phenol => Catechol. Phenol + Oxygen + NADH + H+ <=> Catechol + NAD+ + H2O (R10043, EC 1.14.13.244). Catalysed by phenol/toluene 2-monooxygenase (NADH) P3/A3: PputGB1_3308; phenol/toluene 2-monooxygenase (NADH) P1/A1: PputGB1_3310; phenol/toluene 2-monooxygenase (NADH) P2/A2: PputGB1_3309; phenol/toluene 2-monooxygenase (NADH) P4/A4: PputGB1_3307; phenol/toluene 2-monooxygenase (NADH) P5/A5: PputGB1_3306; phenol/toluene 2-monooxygenase (NADH) P0/A0: PputGB1_3311.

Further reactions
  4-Chlorocatechol => 3-Chloro-cis,cis-muconate. 4-Chlorocatechol + Oxygen <=> 3-Chloro-cis,cis-muconate (R04258, EC 1.13.11.1). Catalysed by catechol 1,2-dioxygenase: PputGB1_3313, PputGB1_2683, PputGB1_2206.
  3-Chloro-cis,cis-muconate => Protoanemonin. 3-Chloro-cis,cis-muconate <=> Protoanemonin + Hydrochloric acid + CO2 (R05390, EC 5.5.1.1). Catalysed by muconate cycloisomerase: PputGB1_2204.
  Tetrachlorocatechol => Tetrachloro-cis,cis-muconate. Tetrachlorocatechol + Oxygen <=> Tetrachloro-cis,cis-muconate (R09134, EC 1.13.11.1). Catalysed by catechol 1,2-dioxygenase: PputGB1_3313, PputGB1_2683, PputGB1_2206.

Modules complete in this genome
  Benzene degradation, benzene => catechol (M00548)
